One subsystem of iJS2012_centralMets (SBRG/sbaas), a genome-scale metabolic model of an organism or community that the file does not name: 3 reactions.
The model file names no subsystems; reactions are grouped by the subsystem or pathway that their identifiers have in BiGG, VMH, KEGG or MetaCyc, so a group may be only a fragment of its pathway.

- Acetyl-CoA + ser-L -> O-Acetyl-L-serine + CoA in the cytosol. Serine O-acetyltransferase (EC 2.3.1.30), no gene assigned.
- O-Acetyl-L-serine + Hydrogen sulfide -> Acetate + cys-L + H+ in the cytosol. Cysteine synthase (EC 2.5.1.47, 2.5.1.65), no gene assigned.
- cys-L + H2O -> Hydrogen sulfide + Ammonium + Pyruvate in the cytosol. Cysteine Desulfhydrase (EC 4.4.1.1, 4.4.1.28, 4.4.1.8), no gene assigned.

Subsystem: Cysteine Metabolism